# Ribosome biogenesis in eukaryotes - Gordonia sp. PS3
KEGG pathway gop03008
Organism: Gordonia sp. PS3 (Prokaryotes > Bacteria > Actinomycetota > Gordonia)
Genes are placed on KEGG's reference pathway by orthology. The organism may not use every step.
Only part of this genome's gene assignments is listed here.
Class: Genetic Information Processing > Translation

## Genes
- rnc (ACE11G_10735): (GenBank) ribonuclease III [K03685; EC 3.1.26.3]
- orn (ACE11G_11110): oligoribonuclease [K13288; EC 3.1.-.-]
